AGORA2 Escherichia coli MP021566 1: Valine, leucine, and isoleucine metabolism
Organism: Escherichia coli MP021566 1
32 reactions and 37 genes.

1. acyl-CoA dehydrogenase (Isobutiryl-CoA) (ACOADH2), EC 1.3.8.1
   2 isobutyryl-CoA(4-) + O2 -> 2 2-Methylprop-2-enoyl-CoA + 2 H2O  (cytosol)
   Genes: ECMP0215661_RS19615

2. L-2-aminohexanedioate:L-cysteine:L-valine ligase (AMP-forming, valine-inverting) (AHCVL)
   L-2-aminoadipate(1-) + 3 ATP + L-cysteine + H2O + L-valine <-> 3 AMP + delta(L-2-Aminoadipyl)-L-cysteinyl-D-valine + 3 H+ + 3 Diphosphate  (cytosol)
   Genes: WP_000593266.1

3. (2S)-alpha-Leucine 2,3-aminomutase (ALAM)
   L-leucine <-> (3R)-beta-Leucine  (cytosol)
   Genes: ECMP0215661_RS09085

4. dihydroxy-acid dehydratase (2,3-dihydroxy-3-methylbutanoate) (DHAD1), EC 4.2.1.9
   (R)-2,3-Dihydroxy-3-methylbutanoate -> 3-methyl-2-oxobutanoate + H2O  (cytosol)
   Genes: 1116138.3.4764.peg

5. 3-methyl-2-oxobutanoate synthase (3MOBS), EC 2.3.3.13, 4.1.3.12
   3-Carboxy-3-hydroxy-4-methylpentanoate + CoA + H+ <-> 3-methyl-2-oxobutanoate + Acetyl-CoA + H2O  (cytosol)
   Genes: 1116138.3.508.peg

6. Valine Transaminase (VALTA), EC 2.6.1.42, 2.6.1.6
   2-Oxoglutarate + L-valine <-> 3-methyl-2-oxobutanoate + L-glutamate  (cytosol)
   Genes: 1116138.3.4763_18.peg

7. Valine-pyruvate aminotransferase, reversible (VPAMTr), EC 2.6.1.66
   Pyruvate + L-valine <-> 3-methyl-2-oxobutanoate + L-alanine  (cytosol)
   Genes: 1116138.3.4513.peg

8. Isoleucine Transaminase (ILETA), EC 2.6.1.42
   2-Oxoglutarate + L-isoleucine <-> 3-methyl-2-oxopentanoate + L-glutamate  (cytosol)
   Genes: 1116138.3.4763_18.peg

9. 2-oxoisovalerate dehydrogenase (acylating; 3-methyl-2-oxopentanoate) (OIVD3), EC 1.2.1.25
   3-methyl-2-oxopentanoate + CoA + NAD+ -> 2-methylbutanoyl-CoA(4-) + CO2 + NADH  (cytosol)

10. (S)-2-methylbutanoyl-CoA:oxygen 2,3-oxidoreductase (ACOAD20), EC 1.3.8.1
   2 2-methylbutanoyl-CoA(4-) + O2 -> 2 2-methylcrotonoyl-CoA(4-) + 2 H2O  (cytosol)
   Genes: ECMP0215661_RS19615

11. Leucine Transaminase (LEUTA), EC 2.6.1.42, 2.6.1.6, 2.6.1.67
   2-Oxoglutarate + L-leucine <-> 4-methyl-2-oxopentanoate + L-glutamate  (cytosol)
   Genes: 1116138.3.4763_18.peg

12. 2-oxoisovalerate dehydrogenase (acylating; 4-methyl-2-oxopentaoate) (OIVD1r), EC 1.2.1.25
   4-methyl-2-oxopentanoate + CoA + NAD+ <-> CO2 + Isovaleryl-CoA + NADH  (cytosol)

13. 3 hydroxyisobutyrate dehydrogenase (HIBD), EC 1.1.1.31
   3-hydroxy-2-methylpropanoate + NAD+ -> 2-methyl-3-oxopropanoate + H+ + NADH  (cytosol)
   Genes: ECMP0215661_RS08705 or ECMP0215661_RS01170

14. (2R,3S)-3-methylmalate:NAD+ oxidoreductase (IPMD2)
   D-erythro-3-Methylmalate + NAD+ -> 2-Oxobutanoate + CO2 + NADH  (cytosol)
   Genes: 1116138.3.507.peg

15. (S)-2-Aceto-2-hydroxybutanoate pyruvate-lyase (carboxylating) (ACHBPL), EC 2.2.1.6
   2-Oxobutanoate + Hydroxy ethyl Thiamin diphosphate <-> (S)-2-Aceto-2-hydroxybutanoate + Thiamine diphosphate  (cytosol)
   Genes: 1116138.3.4627_7.peg or 1116138.3.4628_6.peg or 1116138.3.4761_6.peg or 1116138.3.4762_7.peg or 1116138.3.512_6.peg or 1116138.3.513_7.peg

16. (S)-2-Aceto-2-hydroxybutanoate isomerase (2AHBUTI), EC 1.1.1.86, 5.4.99.3
   (S)-2-Aceto-2-hydroxybutanoate <-> (R)-3-Hydroxy-3-methyl-2-oxopentanoate  (cytosol)
   Genes: (WP_000024939.1 or ECMP0215661_RS01515) or (ECMP0215661_RS01515 or WP_000024939.1)

17. (R)-2,3-Dihydroxy-3-methylpentanoate:NADP+ oxidoreductase (23DHMPO), EC 1.1.1.86
   (R)-2,3-Dihydroxy-3-methylpentanoate + NADP+ <-> (R)-3-Hydroxy-3-methyl-2-oxopentanoate + H+ + NADPH  (cytosol)
   Genes: (WP_000024939.1 or ECMP0215661_RS01515) or (WP_000024939.1 or ECMP0215661_RS01515)

18. ketol-acid reductoisomerase (2-Acetolactate) (KARA2), EC 1.1.1.86
   (S)-2-Aceto-2-hydroxybutanoate + H+ + NADPH <-> (R)-2,3-Dihydroxy-3-methylpentanoate + NADP+  (cytosol)
   Genes: 1116138.3.4767.peg

19. Dihydroxy-acid dehydratase (2,3-dihydroxy-3-methylpentanoate) (DHAD2), EC 4.2.1.9
   (R)-2,3-Dihydroxy-3-methylpentanoate -> 3-methyl-2-oxopentanoate + H2O  (cytosol)
   Genes: 1116138.3.4764.peg

20. pyruvatethiamin diphosphate acetaldehydetransferase (ACLS_a), EC 2.2.1.6
   H+ + Pyruvate + Thiamine diphosphate -> CO2 + Hydroxy ethyl Thiamin diphosphate  (cytosol)
   Genes: ((ECMP0215661_RS20365 or ECMP0215661_RS02210 or ECMP0215661_RS01545) and (ECMP0215661_RS01540 or WP_001355663.1 or ECMP0215661_RS20360 or ECMP0215661_RS02215)) or (WP_000003820.1 or ECMP0215661_RS20195)

21. 2-Acetolactate pyruvate-lyase (carboxylating) (ACLS_b), EC 2.2.1.6
   (S)-2-Acetolactate + Thiamine diphosphate <-> Hydroxy ethyl Thiamin diphosphate + Pyruvate  (cytosol)
   Genes: 1116138.3.4627_7.peg or 1116138.3.4628_6.peg or 1116138.3.4761_6.peg or 1116138.3.4762_7.peg or 1116138.3.512_6.peg or 1116138.3.513_7.peg

22. Lipoamide synthase (LPAMS), EC 1.2.4.1
   S-Acetyldihydrolipoamide + Thiamine diphosphate -> Hydroxy ethyl Thiamin diphosphate + lipoamide  (cytosol)
   Genes: ECMP0215661_RS20195 or WP_000003820.1

23. 3-isopropylmalate dehydrogenase (EC 1.1.1.85) (IPMDr)
   3-Carboxy-2-hydroxy-4-methylpentanoate + NAD+ <-> 3-Carboxy-4-methyl-2-oxopentanoate + H+ + NADH  (cytosol)
   Genes: 1116138.3.507.peg

24. 2-Oxo-4-methyl-3-carboxypentanoate decarboxylation (OMCDC), EC 1.1.1.85
   3-Carboxy-4-methyl-2-oxopentanoate + H+ -> 4-methyl-2-oxopentanoate + CO2  (cytosol)

25. 3-isopropylmalate dehydratase (IPPMIa), EC 4.2.1.33
   3-Carboxy-2-hydroxy-4-methylpentanoate <-> 2-Isopropylmaleate + H2O  (cytosol)
   Genes: 1116138.3.505_16.peg or 1116138.3.506_15.peg

26. 2-isopropylmalate hydratase (IPPMIb), EC 4.2.1.33
   2-Isopropylmaleate + H2O <-> 3-Carboxy-3-hydroxy-4-methylpentanoate  (cytosol)
   Genes: 1116138.3.505_16.peg or 1116138.3.506_15.peg

27. ketol-acid reductoisomerase (2,3-dihydroxy-3-methylbutanoate) (KARA1), EC 1.1.1.86
   (R)-2,3-Dihydroxy-3-methylbutanoate + NADP+ <-> (S)-2-Acetolactate + H+ + NADPH  (cytosol)
   Genes: 1116138.3.4767.peg

28. (S)-2-Acetolactate isomerase (ALACI), EC 5.4.99.3, 1.1.1.86
   (S)-2-Acetolactate <-> 2-Oxo-3-hydroxyisovalerate  (cytosol)
   Genes: 1116138.3.4767.peg

29. ketol-acid reductoisomerase (2,3-dihydroxy-3-methylbutanoate) (KARA3), EC 1.1.1.86
   (R)-2,3-Dihydroxy-3-methylbutanoate + NADP+ <-> 2-Oxo-3-hydroxyisovalerate + H+ + NADPH  (cytosol)
   Genes: 1116138.3.4767.peg

30. 2-Methylacetyl-CoA thiolase (MACCOAT), EC 2.3.1.16
   2-methylacetoacetyl-CoA(4-) + CoA -> Acetyl-CoA + Propanoyl-CoA  (cytosol)
   Genes: WP_000531952.1 or ECMP0215661_RS01175 or ECMP0215661_RS09280 or ECMP0215661_RS08700 or WP_000438725.1

31. Methylmalonyl Coenzyme A Decarboxylase (MMCD), EC 4.1.1.9
   H+ + (S)-methylmalonyl-CoA(5-) -> CO2 + Propanoyl-CoA  (cytosol)
   Genes: WP_000122080.1 or ECMP0215661_RS05920

32. (2R,3S)-2-methylmalyl-CoA hydro-lyase (2-methylfumaryl-CoA-forming) (MMCOAHL)
   L-erythro-3-Methylmalyl-CoA <-> H2O + H+ + Mesaconyl-CoA  (cytosol)
   Genes: ECMP0215661_RS08705 or ECMP0215661_RS01170